Cardiolipin Biosynthesis CL(18:0/16:1(9Z)/22:5(7Z,10Z,13Z,16Z,19Z)/18:0) (SMP0078202, PW079218)

Organism: Bos taurus
Category: Metabolite Pathway / Metabolic
Propagated by homology from SMP0028004

Summary:
Cardiolipin (CL) is an important component of the inner mitochondrial membrane where it constitutes about 20% of the total lipid composition. It is essential for the optimal function of numerous enzymes that are involved in mitochondrial energy metabolism. (Wikipedia) Cardiolipin biosynthesis occurs mainly in the mitochondria, but there also exists an alternative synthesis route for CDP-diacylglycerol that takes place in the endoplasmic reticulum. This second route may supplement this pathway. All membrane-localized enzymes are coloured dark green in the image. First, dihydroxyacetone phosphate (or glycerone phosphate) from glycolysis is used by the cytosolic enzyme glycerol-3-phosphate dehydrogenase [NAD(+)] to synthesize sn-glycerol 3-phosphate. Second, the mitochondrial outer membrane enzyme glycerol-3-phosphate acyltransferase esterifies an acyl-group to the sn-1 position of sn-glycerol 3-phosphate to form 1-acyl-sn-glycerol 3-phosphate (lysophosphatidic acid or LPA). Third, the enzyme 1-acyl-sn-glycerol-3-phosphate acyltransferase converts LPA into phosphatidic acid (PA or 1,2-diacyl-sn-glycerol 3-phosphate) by esterifying an acyl-group to the sn-2 position of the glycerol backbone. PA is then transferred to the inner mitochondrial membrane to continue cardiolipin synthesis. Fourth, magnesium-dependent phosphatidate cytidylyltransferase catalyzes the conversion of PA into CDP-diacylglycerol. Fifth, CDP-diacylglycerol--glycerol-3-phosphate 3-phosphatidyltransferase synthesizes phosphatidylglycerophosphate (PGP). Sixth, phosphatidylglycerophosphatase and protein-tyrosine phosphatase dephosphorylates PGP to form phosphatidylglycerol (PG). Last, cardiolipin synthase catalyzes the synthesis of cardiolipin by transferring a phosphatidyl group from a second CDP-diacylglycerol to PG. It requires a divalent metal cation cofactor.

Proteins:
Glycerol-3-phosphate dehydrogenase [NAD(+)], cytoplasmic (GPD1, Q5EA88); Phosphatidate cytidylyltransferase 2 (CDS2, A0JNC1); Dihydroxyacetone phosphate acyltransferase (GNPAT, A4IF87); CDP-diacylglycerol--glycerol-3-phosphate 3-phosphatidyltransferase, mitochondrial (PGS1, Q2KJ28); CRLS1 protein (CRLS1, A5PJS7); Protein tyrosine phosphatase, mitochondrial 1 (PTPMT1, Q2NKZ7); 1-acyl-sn-glycerol-3-phosphate acyltransferase delta (AGPAT4, Q5E9R2)

Metabolites:
CDP-DG(18:0/16:1(9Z)); CDP-DG(22:5(7Z,10Z,13Z,16Z,19Z)/18:0); CL(18:0/16:1(9Z)/22:5(7Z,10Z,13Z,16Z,19Z)/18:0); Coenzyme A; Cytidine monophosphate; Cytidine triphosphate; Dihydroxyacetone phosphate; Glycerol 3-phosphate; Hydrogen Ion; LPA(18:0/0:0); NAD; NADH; PA(18:0/16:1(9Z)); PG(18:0/16:1(9Z)); PGP(18:0/16:1(9Z)); Palmitoleyl-CoA; Phosphate; Pyrophosphate; Stearoyl-CoA; Water

Steps:
1. NADH + Dihydroxyacetone phosphate + Hydrogen Ion => NAD + Glycerol 3-phosphate; enzyme: Glycerol-3-phosphate dehydrogenase [NAD(+)], cytoplasmic (GPD1)
2. Stearoyl-CoA + Glycerol 3-phosphate => Coenzyme A + LPA(18:0/0:0); enzyme: Dihydroxyacetone phosphate acyltransferase (GNPAT)
3. LPA(18:0/0:0) + Palmitoleyl-CoA => Coenzyme A + PA(18:0/16:1(9Z)); enzyme: 1-acyl-sn-glycerol-3-phosphate acyltransferase delta (AGPAT4)
4. Transport: PA(18:0/16:1(9Z)) [Mitochondrial Outer Membrane] => PA(18:0/16:1(9Z)) [Mitochondrial Inner Membrane]
5. Cytidine triphosphate + PA(18:0/16:1(9Z)) => Pyrophosphate + CDP-DG(18:0/16:1(9Z)); enzyme: Phosphatidate cytidylyltransferase 2 (CDS2); EC 2.7.7.41
6. CDP-DG(18:0/16:1(9Z)) + Glycerol 3-phosphate => Cytidine monophosphate + PGP(18:0/16:1(9Z)); enzyme: CDP-diacylglycerol--glycerol-3-phosphate 3-phosphatidyltransferase, mitochondrial (PGS1); EC 2.7.8.5
7. Water + PGP(18:0/16:1(9Z)) => PG(18:0/16:1(9Z)) + Phosphate; enzyme: Protein tyrosine phosphatase, mitochondrial 1 (PTPMT1)
8. CDP-DG(22:5(7Z,10Z,13Z,16Z,19Z)/18:0) + PG(18:0/16:1(9Z)) => Cytidine monophosphate + CL(18:0/16:1(9Z)/22:5(7Z,10Z,13Z,16Z,19Z)/18:0); enzyme: CRLS1 protein (CRLS1)

Linked pathways:
Glycolysis via Dihydroxyacetone phosphate

References:
PMID 22409430, PMID 16305752, PMID 19393038